# Biosynthesis of nucleotide sugars - Cupriavidus sp. Agwp_2
KEGG pathway cupa01250
Organism: Cupriavidus sp. Agwp_2 (Prokaryotes > Bacteria > Betaproteobacteria > Cupriavidus)
Genes are placed on KEGG's reference pathway by orthology. The organism may not use every step.
Class: Pathway map

## UDP-MurNAc biosynthesis, Fru-6P => UDP-MurNAc (module M00995, complete in this genome)
Step 1: D-Fructose 6-phosphate => D-Glucosamine 6-phosphate. L-Glutamine + D-Fructose 6-phosphate <=> L-Glutamate + D-Glucosamine 6-phosphate (R00768, EC 2.6.1.16). Catalysed by glutamine---fructose-6-phosphate transaminase (isomerizing): glmS (LPA45_01080).
Step 2: D-Glucosamine 6-phosphate => alpha-D-Glucosamine 1-phosphate. alpha-D-Glucosamine 1-phosphate <=> D-Glucosamine 6-phosphate (R02060, EC 5.4.2.10). Catalysed by phosphoglucosamine mutase: glmM (LPA45_11295).
Step 3: alpha-D-Glucosamine 1-phosphate => N-Acetyl-alpha-D-glucosamine 1-phosphate. Acetyl-CoA + alpha-D-Glucosamine 1-phosphate <=> CoA + N-Acetyl-alpha-D-glucosamine 1-phosphate (R05332, EC 2.3.1.157). Catalysed by bifunctional UDP-N-acetylglucosamine pyrophosphorylase / glucosamine-1-phosphate N-acetyltransferase: glmU (LPA45_01075).
Step 4: N-Acetyl-alpha-D-glucosamine 1-phosphate => UDP-N-acetyl-alpha-D-glucosamine. UTP + N-Acetyl-alpha-D-glucosamine 1-phosphate <=> Diphosphate + UDP-N-acetyl-alpha-D-glucosamine (R00416, EC 2.7.7.23). Catalysed by bifunctional UDP-N-acetylglucosamine pyrophosphorylase / glucosamine-1-phosphate N-acetyltransferase: glmU.
Step 5: UDP-N-acetyl-alpha-D-glucosamine => UDP-N-acetyl-3-(1-carboxyvinyl)-D-glucosamine. Phosphoenolpyruvate + UDP-N-acetyl-alpha-D-glucosamine <=> UDP-N-acetyl-3-(1-carboxyvinyl)-D-glucosamine + Orthophosphate (R00660, EC 2.5.1.7). Catalysed by UDP-N-acetylglucosamine 1-carboxyvinyltransferase: murA (LPA45_16120), LPA45_22620.
Step 6: UDP-N-acetyl-3-(1-carboxyvinyl)-D-glucosamine => UDP-N-acetylmuramate. UDP-N-acetylmuramate + NAD+ <=> UDP-N-acetyl-3-(1-carboxyvinyl)-D-glucosamine + NADH + H+ (R03191, EC 1.3.1.98). Catalysed by UDP-N-acetylmuramate dehydrogenase: murB (LPA45_14185). Alternatively: UDP-N-acetylmuramate + NADP+ <=> UDP-N-acetyl-3-(1-carboxyvinyl)-D-glucosamine + NADPH + H+ (R03192, EC 1.3.1.98). Catalysed by UDP-N-acetylmuramate dehydrogenase: murB.

## ADP-LDmanHep biosynthesis, sedoheptulose-7P => ADP-LDmanHep (module M00064, complete in this genome)
Step 1: Sedoheptulose 7-phosphate <=> D-glycero-beta-D-manno-Heptose 7-phosphate (R05645, EC 5.3.1.28). Catalysed by D-sedoheptulose 7-phosphate isomerase: LPA45_16925.
Step 2: D-glycero-beta-D-manno-Heptose 7-phosphate => D-glycero-beta-D-manno-Heptose 1,7-bisphosphate. ATP + D-glycero-beta-D-manno-Heptose 7-phosphate <=> ADP + D-glycero-beta-D-manno-Heptose 1,7-bisphosphate (R05646, EC 2.7.1.167). Catalysed by D-glycero-beta-D-manno-heptose-7-phosphate kinase: rfaE1 (LPA45_03925).
Step 3: D-glycero-beta-D-manno-Heptose 1,7-bisphosphate => D-glycero-beta-D-manno-Heptose 1-phosphate. D-glycero-beta-D-manno-Heptose 1,7-bisphosphate + H2O <=> D-glycero-beta-D-manno-Heptose 1-phosphate + Orthophosphate (R05647, EC 3.1.3.82). Catalysed by D-glycero-D-manno-heptose 1,7-bisphosphate phosphatase: gmhB (LPA45_02460).
Step 4: D-glycero-beta-D-manno-Heptose 1-phosphate => ADP-D-glycero-beta-D-manno-heptose. ATP + D-glycero-beta-D-manno-Heptose 1-phosphate <=> Diphosphate + ADP-D-glycero-beta-D-manno-heptose (R05644, EC 2.7.7.70). Catalysed by D-glycero-beta-D-manno-heptose 1-phosphate adenylyltransferase: rfaE2 (LPA45_00480).
Step 5: ADP-D-glycero-beta-D-manno-heptose <=> ADP-L-glycero-beta-D-manno-heptose (R05176, EC 5.1.3.20). Catalysed by ADP-L-glycero-D-manno-heptose 6-epimerase: rfaD (LPA45_03930).

## UDP-GalNAcA biosynthesis, UDP-GlcNAc => UDP-GalNAcA (module M01036, complete in this genome)
Step 1: UDP-N-acetyl-alpha-D-glucosamine => UDP-N-acetyl-2-amino-2-deoxy-D-glucuronate. UDP-N-acetyl-alpha-D-glucosamine + 2 NAD+ + H2O <=> UDP-N-acetyl-2-amino-2-deoxy-D-glucuronate + 2 NADH + 2 H+ (R00421, EC 1.1.1.136). Catalysed by UDP-N-acetyl-D-glucosamine/UDP-N-acetyl-D-galactosamine dehydrogenase: tviB (LPA45_26070).
Step 2: UDP-N-acetyl-2-amino-2-deoxy-D-glucuronate <=> UDP-N-acetyl-D-galactosaminuronic acid (R08706, EC 5.1.3.45). Catalysed by UDP-N-acetylglucosamine/UDP-N-acetyl-alpha-D-glucosaminouronate 4-epimerase: LPA45_26075.
Step 3: From the substrate of step 1: UDP-N-acetyl-alpha-D-glucosamine <=> UDP-N-acetyl-D-galactosamine (R00418, EC 5.1.3.7). Catalysed by UDP-N-acetylglucosamine/UDP-N-acetyl-alpha-D-glucosaminouronate 4-epimerase: LPA45_26075.
Step 4: UDP-N-acetyl-D-galactosamine => UDP-N-acetyl-D-galactosaminuronic acid. UDP-N-acetyl-D-galactosamine + 2 NAD+ + H2O <=> UDP-N-acetyl-D-galactosaminuronic acid + 2 NADH + 2 H+ (R06894, EC 1.1.1.-). Catalysed by UDP-N-acetyl-D-glucosamine/UDP-N-acetyl-D-galactosamine dehydrogenase: tviB.

## UDP-MurNAc biosynthesis, anhMurNAc => UDP-MurNAc (module M00996, complete in this genome)
Step 1: 1,6-Anhydro-N-acetyl-beta-muramate => N-Acetylmuramic acid 6-phosphate. ATP + 1,6-Anhydro-N-acetyl-beta-muramate + H2O <=> ADP + N-Acetylmuramic acid 6-phosphate (R12755, EC 2.7.1.170). Catalysed by anhydro-N-acetylmuramic acid kinase: LPA45_02300.
Step 2: N-Acetylmuramic acid 6-phosphate => N-Acetylmuramate. N-Acetylmuramic acid 6-phosphate + H2O <=> N-Acetylmuramate + Orthophosphate (R11785, EC 3.1.3.105). Catalysed by N-acetyl-D-muramate 6-phosphate phosphatase: gph (LPA45_03840).
Step 3: N-Acetylmuramate => N-Acetylmuramic acid alpha-1-phosphate. N-Acetylmuramate + ATP <=> N-Acetylmuramic acid alpha-1-phosphate + ADP (R11024, EC 2.7.1.221). Catalysed by N-acetylmuramate 1-kinase: LPA45_02410.
Step 4: N-Acetylmuramic acid alpha-1-phosphate => UDP-N-acetylmuramate. N-Acetylmuramic acid alpha-1-phosphate + UTP <=> UDP-N-acetylmuramate + Diphosphate (R11025, EC 2.7.7.99). Catalysed by N-acetyl-alpha-D-muramate 1-phosphate uridylyltransferase: LPA45_02395.

## UDP-Glc biosynthesis, Glc => UDP-Glc (module M00549, complete in this genome)
Step 1: alpha-D-Glucose => alpha-D-Glucose 6-phosphate. ATP + alpha-D-Glucose <=> ADP + alpha-D-Glucose 6-phosphate (R01786, EC 2.7.1.2). Catalysed by glucokinase: glk (LPA45_26270).
Step 2: alpha-D-Glucose 6-phosphate => D-Glucose 1-phosphate. D-Glucose 1-phosphate <=> alpha-D-Glucose 6-phosphate (R00959, EC 5.4.2.2). Catalysed by phosphomannomutase / phosphoglucomutase: LPA45_13305.
Step 3: D-Glucose 1-phosphate => UDP-glucose. UTP + D-Glucose 1-phosphate <=> Diphosphate + UDP-glucose (R00289, EC 2.7.7.9). Catalysed by UTP--glucose-1-phosphate uridylyltransferase: galU (LPA45_12680).

## CMP-KDO biosynthesis, ribulose-5P => CMP-KDO (module M00063, partly present)
Step 1: D-Ribulose 5-phosphate => D-Arabinose 5-phosphate. D-Arabinose 5-phosphate <=> D-Ribulose 5-phosphate (R01530, EC 5.3.1.13). Catalysed by arabinose-5-phosphate isomerase: LPA45_01745.
Step 2: D-Arabinose 5-phosphate => 3-Deoxy-D-manno-octulosonate 8-phosphate. 3-Deoxy-D-manno-octulosonate 8-phosphate + Orthophosphate <=> Phosphoenolpyruvate + D-Arabinose 5-phosphate + H2O (R03254, EC 2.5.1.55). Catalysed by 2-dehydro-3-deoxyphosphooctonate aldolase (KDO 8-P synthase): kdsA (LPA45_05460).
Step 3: 3-Deoxy-D-manno-octulosonate 8-phosphate => 3-Deoxy-D-manno-octulosonate. Reaction R03350. No gene is listed for this step.
Step 4: 3-Deoxy-D-manno-octulosonate => CMP-3-deoxy-D-manno-octulosonate. CTP + 3-Deoxy-D-manno-octulosonate <=> Diphosphate + CMP-3-deoxy-D-manno-octulosonate (R03351, EC 2.7.7.38). Catalysed by 3-deoxy-manno-octulosonate cytidylyltransferase (CMP-KDO synthetase): kdsB (LPA45_02935).

## dTDP-L-Rha biosynthesis, Glc-1P => dTDP-L-Rha (module M00793, partly present)
Step 1: D-Glucose 1-phosphate => dTDP-glucose. dTTP + D-Glucose 1-phosphate <=> Diphosphate + dTDP-glucose (R02328, EC 2.7.7.24). Catalysed by glucose-1-phosphate thymidylyltransferase: rfbA (LPA45_13435).
Step 2: dTDP-glucose => dTDP-4-oxo-6-deoxy-D-glucose. dTDP-glucose <=> dTDP-4-oxo-6-deoxy-D-glucose + H2O (R06513, EC 4.2.1.46). Catalysed by dTDP-glucose 4,6-dehydratase: rfbB (LPA45_13445).
Step 3: dTDP-4-oxo-6-deoxy-D-glucose => dTDP-4-dehydro-beta-L-rhamnose. Reaction R06514. No gene is listed for this step.
Step 4: dTDP-4-dehydro-beta-L-rhamnose => dTDP-L-rhamnose. dTDP-L-rhamnose + NADP+ <=> dTDP-4-dehydro-beta-L-rhamnose + NADPH + H+ (R02777, EC 1.1.1.133). Catalysed by dTDP-4-dehydrorhamnose reductase: rfbD (LPA45_13440).

## GDP-DDmanHep biosynthesis, sedoheptulose-7P => GDP-DDmanHep (module M01028, partly present)
Step 1: Sedoheptulose 7-phosphate <=> D-glycero-alpha-D-manno-Heptose 7-phosphate (R09769, EC 5.3.1.28). Catalysed by D-sedoheptulose 7-phosphate isomerase: LPA45_16925.
Step 2: D-glycero-alpha-D-manno-Heptose 7-phosphate => D-glycero-alpha-D-manno-Heptose 1,7-bisphosphate. Reaction R09770. No gene is listed for this step.
Step 3: D-glycero-alpha-D-manno-Heptose 1,7-bisphosphate => D-glycero-alpha-D-manno-Heptose 1-phosphate. D-glycero-alpha-D-manno-Heptose 1,7-bisphosphate + H2O <=> D-glycero-alpha-D-manno-Heptose 1-phosphate + Orthophosphate (R09771, EC 3.1.3.83). Catalysed by D-glycero-D-manno-heptose 1,7-bisphosphate phosphatase: gmhB.
Step 4: D-glycero-alpha-D-manno-Heptose 1-phosphate => GDP-D-glycero-alpha-D-manno-heptose. Reaction R09772. No gene is listed for this step.

## Further reactions
- CDP-4-dehydro-6-deoxy-D-glucose => CDP-4-dehydro-3,6-dideoxy-D-glucose. CDP-4-dehydro-3,6-dideoxy-D-glucose + NAD+ + H2O <=> CDP-4-dehydro-6-deoxy-D-glucose + NADH + H+ (R03391, EC 1.17.1.1). Catalysed by CDP-4-dehydro-6-deoxyglucose reductase, E3: LPA45_13990, LPA45_29430.
- CDP-4-dehydro-6-deoxy-D-glucose => CDP-4-dehydro-3,6-dideoxy-D-glucose. CDP-4-dehydro-3,6-dideoxy-D-glucose + NADP+ + H2O <=> CDP-4-dehydro-6-deoxy-D-glucose + NADPH + H+ (R03392, EC 1.17.1.1). Catalysed by CDP-4-dehydro-6-deoxyglucose reductase, E3: LPA45_13990, LPA45_29430.
- D-Mannose 6-phosphate <=> D-Mannose 1-phosphate (R01818, EC 5.4.2.8). Catalysed by phosphomannomutase / phosphoglucomutase: LPA45_13305.
- GDP-mannose => GDP-4-dehydro-6-deoxy-D-mannose. GDP-mannose <=> GDP-4-dehydro-6-deoxy-D-mannose + H2O (R00888, EC 4.2.1.47). Catalysed by GDPmannose 4,6-dehydratase: gmd (LPA45_15670).
- UDP-glucose => UDP-glucuronate. UDP-glucose + H2O + 2 NAD+ <=> UDP-glucuronate + 2 NADH + 2 H+ (R00286, EC 1.1.1.22). Catalysed by UDPglucose 6-dehydrogenase: LPA45_03920.
- UDP-glucose <=> UDP-alpha-D-galactose (R00291, EC 5.1.3.2). Catalysed by UDP-glucose 4-epimerase: galE (LPA45_25190).
- alpha-D-Glucose 6-phosphate <=> D-Fructose 6-phosphate (R13199, EC 5.3.1.9). Catalysed by glucose-6-phosphate isomerase: pgi (LPA45_06735), pgi (LPA45_18450).
- N-Acetyl-D-glucosamine => N-Acetyl-alpha-D-glucosamine 1-phosphate. N-Acetyl-D-glucosamine + ATP <=> N-Acetyl-alpha-D-glucosamine 1-phosphate + ADP (R08968, EC 2.7.1.162, 2.7.1.-). Catalysed by N-acetylmuramate 1-kinase: LPA45_02410.
- D-Fructose => D-Fructose 6-phosphate. ATP + D-Fructose <=> ADP + D-Fructose 6-phosphate (R00760, EC 2.7.1.4). Catalysed by fructokinase: LPA45_18445.

## Modules complete in this genome
- ADP-LDmanHep biosynthesis, sedoheptulose-7P => ADP-LDmanHep (M00064)
- UDP-Glc biosynthesis, Glc => UDP-Glc (M00549)
- UDP-GlcNAc biosynthesis, prokaryotes, Fru-6P => UDP-GlcNAc (M00909)
- UDP-MurNAc biosynthesis, Fru-6P => UDP-MurNAc (M00995)
- UDP-GalNAcA biosynthesis, UDP-GlcNAc => UDP-GalNAcA (M01036)
- UDP-MurNAc biosynthesis, anhMurNAc => UDP-MurNAc (M00996)
- GDP-Man biosynthesis, Fru-6P => GDP-Man (M01000)
